Tetrahydrobiopterin metabolism in Campylobacter jejuni subsp jejuni P110B
Subsystem of AGORA2 Campylobacter jejuni subsp jejuni P110B, a genome-scale metabolic model of Campylobacter jejuni subsp jejuni P110B, version 2.01. It holds 3 reactions and 3 genes.

reaction | equation | compartment | EC | gene rule | PMID
6, 7-Dihydropteridine Reductase | 6,7-dihydrobiopterin + H+ + NADH → NAD+ + 5,6,7,8-tetrahydrobiopterin | cytosol | 1.5.1.34 | CJJP110B_RS0103365 or CJJP110B_RS0103360 | -
GTP Cyclohydrolase I | GTP + H2O → 7,8-dihydroneopterin 3-triphosphate(4-) + Formate + H+ | cytosol | 3.5.4.16 | 885273.3.1597_1.peg | -
NADPH:6, 7-Dihydropteridine Oxidoreductase Ec:1.5.1.34 | 6,7-dihydrobiopterin + H+ + NADPH → NADP+ + 5,6,7,8-tetrahydrobiopterin | cytosol | - | CJJP110B_RS0103365 or CJJP110B_RS0103360 | -